Cardiolipin Biosynthesis CL(14:1(11Z)/15:1(9Z)/16:1(9Z)/27:1(9Z)) (PW009945)

Organism: Saccharomyces cerevisiae S288C
Source: YMDB

Reactions of these enzymes among the pathway's metabolites:
1. PA(14:1(11Z)/15:1(9Z)) + Hydrogen Ion + Cytidine triphosphate => Pyrophosphate + CDP-DG(14:1(11Z)/15:1(9Z)); enzyme: Phosphatidate cytidylyltransferase (CDS1), Phosphatidate cytidylyltransferase, mitochondrial (TAM41)
2. CDP-DG(14:1(11Z)/15:1(9Z)) + Glycerol 3-phosphate => PGP(16:0/16:0) + Hydrogen Ion + Cytidine monophosphate; enzyme: CDP-diacylglycerol--glycerol-3-phosphate 3-phosphatidyltransferase (PGS1)
3. PGP(16:0/16:0) + water => phosphate + PG(16:0/16:0); enzyme: Phosphatidylglycerophosphatase GEP4, mitochondrial (GEP4)
4. PG(16:0/16:0) + CDP-DG(16:1(9Z)/27:1(9Z)) => Cytidine monophosphate + Hydrogen Ion + CL(14:1(11Z)/15:1(9Z)/16:1(9Z)/27:1(9Z)); enzyme: Cardiolipin synthase (CRD1)
5. CL(14:1(11Z)/15:1(9Z)/16:1(9Z)/27:1(9Z)) => 1-MLCL(0:0/16:0/16:0/16:0); enzyme: Cld1p (N1P9W4)
6. 2-MLCL(16:0/16:0/16:0/0:0) => CL(14:1(11Z)/15:1(9Z)/16:1(9Z)/27:1(9Z)); enzyme: Taz1p (N1NWI7)

Proteins:
Probable 1-acyl-sn-glycerol-3-phosphate acyltransferase (SLC1, YDL052C, P33333); Glycerol-3-phosphate O-acyltransferase 1 (GPT1, YBL011W, P32784); Glycerol-3-phosphate O-acyltransferase 2 (GPT2, YKR067W, P36148); Lysophospholipid acyltransferase (ALE1, YOR175C, Q08548); CDP-diacylglycerol--glycerol-3-phosphate 3-phosphatidyltransferase (PGS1, YCL004W, P25578); Phosphatidate cytidylyltransferase (CDS1, YBR029C, P38221); Cardiolipin synthase (CRD1, YDL142C, Q07560); Lipase 5 (TGL5, YOR081C, Q12043); Lipase 4 (TGL4, YKR089C, P36165); Phosphatidylglycerophosphatase GEP4, mitochondrial (GEP4, YHR100C, P38812); Taz1p (N1NWI7); Cld1p (N1P9W4); Mitochondrial distribution and morphology protein 35 (MDM35, YKL053C-A, O60200); Mitochondrial distribution and morphology protein 10 (MDM10, YAL010C, P18409); Maintenance of mitochondrial morphology protein 1 (MMM1, YLL006W, P41800); Mitochondrial distribution and morphology protein 34 (MDM34, YGL219C, P53083); Phosphatidate cytidylyltransferase, mitochondrial (TAM41, YGR046W, P53230); Protein UPS1, mitochondrial (UPS1, YLR193C, Q05776); Lysophosphatidic acid:oleoyl-CoA acyltransferase 1 (LOA1, YPR139C, Q06508); Mitochondrial distribution and morphology protein 12 (MDM12, YOL009C, Q92328)

Metabolites:
Coenzyme A; Glycerol 3-phosphate; Pyrophosphate; LPA(16:0/0:0); Cytidine triphosphate; Palmityl-CoA; Dihydroxyacetone phosphate; Cytidine monophosphate; NADPH; NADP; hexadec-2-enoyl-CoA; palmitoyl-CoA; hydron; water; phosphate; PA(16:0/16:1(9Z)); CL(14:1(11Z)/15:1(9Z)/16:1(9Z)/27:1(9Z)); 1-MLCL(0:0/16:0/16:0/16:0); 2-MLCL(16:0/16:0/16:0/0:0); CDP-DG(14:1(11Z)/15:1(9Z)); CDP-DG(16:1(9Z)/27:1(9Z)); PA(14:1(11Z)/15:1(9Z)); PGP(16:0/16:0); PG(16:0/16:0); Glycerone phosphate